Heavy Metal Tolerance in an organism or community that the file does not name
Subsystem of SRR9220399.asm1 (Gibbons-Lab/2021_microbiome_course_data), a genome-scale metabolic model of an organism or community that the file does not name. It holds 6 reactions and 3 genes.
The model file names no subsystems; reactions are grouped by the subsystem or pathway that their identifiers have in BiGG, VMH, KEGG or MetaCyc, so a group may be only a fragment of its pathway.

1. Arsenite transporter via proton antiport  periplasm
   Arsenite [cytosol] + H+ [periplasm] -> Arsenite [periplasm] + H+ [cytosol]
   Genes: k141_123_16

2. Cadmium  Cd2  transport out via proton antiport  cytosolexternal
   Cadmium [cytosol] + H+ [periplasm] -> Cadmium [extracellular space] + H+ [cytosol]
   Genes: k141_26_47

3. Cadmium  Cd2  transport out via proton antiport  periplasmexternal
   Cadmium [periplasm] + H+ [periplasm] -> Cadmium [extracellular space] + H+ [cytosol]
   Genes: k141_26_47

4. Copper  Cu2  transport out via proton antiport  periplasm
   Copper [cytosol] + H+ [periplasm] + Potassium [periplasm] -> Copper [periplasm] + H+ [cytosol] + Potassium [cytosol]
   Genes: k141_21_23

5. Zinc  Zn2  transport out via proton antiport  cytosolexternal
   H+ [periplasm] + Zinc [cytosol] -> H+ [cytosol] + Zinc [extracellular space]
   Genes: k141_26_47

6. Zinc  Zn2  transport out via proton antiport  periplasmexternal
   H+ [periplasm] + Zinc [periplasm] -> H+ [cytosol] + Zinc [extracellular space]
   Genes: k141_26_47